Pathway: Phenylalanine, tyrosine and tryptophan biosynthesis - Vibrio anguillarum M3
KEGG pathway lag00400
Organism: Vibrio anguillarum M3 (Prokaryotes > Bacteria > other Gammaproteobacteria > Vibrio)
Genes are placed on KEGG's reference pathway by orthology. The organism may not use every step.
Class: Metabolism > Amino acid metabolism

Shikimate pathway, phosphoenolpyruvate + erythrose-4P => chorismate (module M00022, complete in this genome)
Step 1: Phosphoenolpyruvate + D-Erythrose 4-phosphate => 2-Dehydro-3-deoxy-D-arabino-heptonate 7-phosphate. Phosphoenolpyruvate + D-Erythrose 4-phosphate + H2O <=> 2-Dehydro-3-deoxy-D-arabino-heptonate 7-phosphate + Orthophosphate (R01826, EC 2.5.1.54). Catalysed by 3-deoxy-7-phosphoheptulonate synthase: N175_08650, N175_10445, N175_11985, N175_16265, N175_19270.
Step 2: 2-Dehydro-3-deoxy-D-arabino-heptonate 7-phosphate => 3-Dehydroquinate. 2-Dehydro-3-deoxy-D-arabino-heptonate 7-phosphate <=> 3-Dehydroquinate + Orthophosphate (R03083, EC 4.2.3.4). Catalysed by 3-dehydroquinate synthase: aroB (N175_02840).
Step 3: 3-Dehydroquinate <=> 3-Dehydroshikimate. 3-Dehydroquinate <=> 3-Dehydroshikimate + H2O (R03084, EC 4.2.1.10). Catalysed by 3-dehydroquinate dehydratase II: N175_02430.
Step 4: 3-Dehydroshikimate <=> Shikimate. Shikimate + NADP+ <=> 3-Dehydroshikimate + NADPH + H+ (R02413, EC 1.1.1.25). Catalysed by shikimate dehydrogenase: aroE (N175_00780).
Step 5: Shikimate => Shikimate 3-phosphate. ATP + Shikimate <=> ADP + Shikimate 3-phosphate (R02412, EC 2.7.1.71). Catalysed by shikimate kinase: aroK (N175_02835).
Step 6: Shikimate 3-phosphate <=> 5-O-(1-Carboxyvinyl)-3-phosphoshikimate. Phosphoenolpyruvate + Shikimate 3-phosphate <=> Orthophosphate + 5-O-(1-Carboxyvinyl)-3-phosphoshikimate (R03460, EC 2.5.1.19). Catalysed by 3-phosphoshikimate 1-carboxyvinyltransferase: N175_09455.
Step 7: 5-O-(1-Carboxyvinyl)-3-phosphoshikimate => Chorismate. 5-O-(1-Carboxyvinyl)-3-phosphoshikimate <=> Chorismate + Orthophosphate (R01714, EC 4.2.3.5). Catalysed by chorismate synthase: N175_05415.

Tryptophan biosynthesis, chorismate => tryptophan (module M00023, complete in this genome)
Step 1: Chorismate => Anthranilate. Chorismate + Ammonia <=> Anthranilate + Pyruvate + H2O (R00985, EC 4.1.3.27). Catalysed by anthranilate synthase component I: N175_09745; anthranilate synthase component II: N175_09750. Alternatively: Chorismate + L-Glutamine <=> Anthranilate + Pyruvate + L-Glutamate (R00986, EC 4.1.3.27). Catalysed by anthranilate synthase component I: N175_09745; anthranilate synthase component II: N175_09750.
Step 2: Anthranilate <=> N-(5-Phospho-D-ribosyl)anthranilate. N-(5-Phospho-D-ribosyl)anthranilate + Diphosphate <=> Anthranilate + 5-Phospho-alpha-D-ribose 1-diphosphate (R01073, EC 2.4.2.18). Catalysed by anthranilate phosphoribosyltransferase: N175_09755.
Step 3: N-(5-Phospho-D-ribosyl)anthranilate <=> 1-(2-Carboxyphenylamino)-1-deoxy-D-ribulose 5-phosphate (R03509, EC 5.3.1.24). Catalysed by indole-3-glycerol phosphate synthase / phosphoribosylanthranilate isomerase: N175_09760.
Step 4: 1-(2-Carboxyphenylamino)-1-deoxy-D-ribulose 5-phosphate <=> Indoleglycerol phosphate. 1-(2-Carboxyphenylamino)-1-deoxy-D-ribulose 5-phosphate <=> Indoleglycerol phosphate + CO2 + H2O (R03508, EC 4.1.1.48). Catalysed by indole-3-glycerol phosphate synthase / phosphoribosylanthranilate isomerase: N175_09760.
Step 5: Indoleglycerol phosphate <=> L-Tryptophan. L-Serine + Indoleglycerol phosphate <=> L-Tryptophan + D-Glyceraldehyde 3-phosphate + H2O (R02722, EC 4.2.1.20). Catalysed by tryptophan synthase alpha chain: N175_09770; tryptophan synthase beta chain: N175_09765.

Phenylalanine biosynthesis, chorismate => phenylpyruvate => phenylalanine (module M00024, complete in this genome)
Step 1: Chorismate <=> Prephenate (R01715, EC 5.4.99.5). Catalysed by chorismate mutase / prephenate dehydratase: pheA (N175_11940); chorismate mutase / prephenate dehydrogenase: tyrA (N175_11980).
Step 2: Prephenate => Phenylpyruvate. Prephenate <=> Phenylpyruvate + H2O + CO2 (R01373, EC 4.2.1.51). Catalysed by chorismate mutase / prephenate dehydratase: pheA.
Step 3: Phenylpyruvate <=> L-Phenylalanine. L-Phenylalanine + 2-Oxoglutarate <=> Phenylpyruvate + L-Glutamate (R00694, EC 2.6.1.1, 2.6.1.57, 2.6.1.9). Catalysed by aspartate aminotransferase: N175_15095; histidinol-phosphate aminotransferase: N175_09525; aromatic-amino-acid transaminase: N175_07730.

Tyrosine biosynthesis, chorismate => HPP => tyrosine (module M00025, complete in this genome)
Step 1: Chorismate <=> Prephenate. Reaction R01715 (pheA, tyrA), as in step 1 of module M00024.
Step 2: Prephenate <=> 3-(4-Hydroxyphenyl)pyruvate. Prephenate + NAD+ <=> 3-(4-Hydroxyphenyl)pyruvate + CO2 + NADH + H+ (R01728, EC 1.3.1.12). Catalysed by chorismate mutase / prephenate dehydrogenase: tyrA.
Step 3: 3-(4-Hydroxyphenyl)pyruvate <=> L-Tyrosine. L-Tyrosine + 2-Oxoglutarate <=> 3-(4-Hydroxyphenyl)pyruvate + L-Glutamate (R00734, EC 2.6.1.1, 2.6.1.57, 2.6.1.9). Catalysed by aspartate aminotransferase: N175_15095; histidinol-phosphate aminotransferase: N175_09525; aromatic-amino-acid transaminase: N175_07730.

Further reactions
Prephenate => L-Arogenate. Oxaloacetate + L-Arogenate <=> L-Aspartate + Prephenate (R01731, EC 2.6.1.57). Catalysed by aromatic-amino-acid transaminase: N175_07730.
L-Arogenate => L-Phenylalanine. L-Arogenate <=> L-Phenylalanine + H2O + CO2 (R00691, EC 4.2.1.51). Catalysed by chorismate mutase / prephenate dehydratase: pheA.
Indoleglycerol phosphate <=> Indole. Indoleglycerol phosphate <=> Indole + D-Glyceraldehyde 3-phosphate (R02340, EC 4.2.1.20). Catalysed by tryptophan synthase alpha chain: N175_09770; tryptophan synthase beta chain: N175_09765.
Indole => L-Tryptophan. L-Serine + Indole <=> L-Tryptophan + H2O (R00674, EC 4.2.1.20). Catalysed by tryptophan synthase alpha chain: N175_09770; tryptophan synthase beta chain: N175_09765.
L-Phenylalanine => L-Tyrosine. Tetrahydrobiopterin + L-Phenylalanine + Oxygen <=> Dihydrobiopterin + L-Tyrosine + H2O (R01795, EC 1.14.16.1). Catalysed by phenylalanine-4-hydroxylase: phhA (N175_18040).

Compounds on the reference map, across all species
Phosphoenolpyruvate; L-Tryptophan; L-Phenylalanine; L-Tyrosine; Anthranilate; 5-Phospho-alpha-D-ribose 1-diphosphate; Phenylpyruvate; 3,4-Dihydroxybenzoate; Chorismate; Prephenate; D-Erythrose 4-phosphate; Quinate; D-Fructose 1,6-bisphosphate; L-Aspartate 4-semialdehyde; Indole; Shikimate; 3-Hydroxybenzoate; L-Arogenate; 3-Dehydroquinate; D-Fructose 1-phosphate; 3-(4-Hydroxyphenyl)pyruvate; 5-O-(1-Carboxyvinyl)-3-phosphoshikimate; 1-(2-Carboxyphenylamino)-1-deoxy-D-ribulose 5-phosphate; 3-Dehydroshikimate; Shikimate 3-phosphate; Indoleglycerol phosphate; N-(5-Phospho-D-ribosyl)anthranilate; 2-Dehydro-3-deoxy-D-arabino-heptonate 7-phosphate; 6-Deoxy-5-ketofructose 1-phosphate; 2-Amino-3,7-dideoxy-D-threo-hept-6-ulosonic acid; L-Homophenylalanine; 2-Oxo-4-phenylbutyric acid; 2-Benzylmalic acid; 3-Benzylmalic acid; (4R,5R)-4,5-Dihydroxycyclohexa-1(6),2-diene-1-carboxylate

Modules complete in this genome
Shikimate pathway, phosphoenolpyruvate + erythrose-4P => chorismate (M00022)
Tryptophan biosynthesis, chorismate => tryptophan (M00023)
Phenylalanine biosynthesis, chorismate => phenylpyruvate => phenylalanine (M00024)
Tyrosine biosynthesis, chorismate => HPP => tyrosine (M00025)

Related pathways
Glycolysis / Gluconeogenesis; Pentose phosphate pathway; Ubiquinone and other terpenoid-quinone biosynthesis; Tyrosine metabolism; Phenylalanine metabolism; Benzoate degradation; Tryptophan metabolism; Carbon fixation by Calvin cycle; Folate biosynthesis; Biosynthesis of siderophore group nonribosomal peptides
